One subsystem of GCF_964246095.1 (pascalaldo/bigg_models_data), a genome-scale metabolic model of an organism or community that the file does not name: 3 reactions and 3 genes.
The model file names no subsystems; reactions are grouped by the subsystem or pathway that their identifiers have in BiGG, VMH, KEGG or MetaCyc, so a group may be only a fragment of its pathway.

1. D-alanine transaminase, EC 2.6.1.21
   2-Oxoglutarate + D-Alanine <-> D-Glutamate + Pyruvate  (cytosol)
   Genes: CLOINNGCF_964246095_04360 or CLOINNGCF_964246095_04435

2. OIVD2E
   (S)-3-Methyl-2-oxopentanoate + CoA + 4 H+ + NAD+ -> CO2 + 2-methylbutanoyl-CoA + NADH  (cytosol)

3. SR5
   Glycine betaine + Phosphate + Reduced thioredoxin + H+ -> Acetyl phosphate + H2O + Trimethylamine + Oxidized thioredoxin  (cytosol)
   Genes: CLOINNGCF_964246095_12435

Subsystem: Stickland Reaction